One subsystem of Lactobacillus agilis strain UMNLA5 (Tjmoutinho/Lactobacillus), a genome-scale metabolic model of Ligilactobacillus agilis: 11 reactions and 10 genes.
The model file names no subsystems; reactions are grouped by the subsystem or pathway that their identifiers have in BiGG, VMH, KEGG or MetaCyc, so a group may be only a fragment of its pathway.

1. Methylthioadenosine methylthioribohydrolase, EC 3.2.2.16, 3.2.2.9
   H2O + 5-Methylthioadenosine ⇌ Adenine + 5-Methylthio-D-ribose  (cytosol)
   Genes: 1601_._10_._peg_._1034 and 1601_._10_._peg_._1034

2. S-Adenosyl-L-homocysteine homocysteinylribohydrolase, EC 3.2.2.9
   H2O + S-Adenosyl-homocysteine ⇌ Adenine + S-Ribosylhomocysteine  (cytosol)
   Genes: 1601_._10_._peg_._1034 and 1601_._10_._peg_._1034

3. O3-acetyl-L-serine:hydrogen-sulfide 2-amino-2-carboxyethyltransferase, EC 2.5.1.47, 2.5.1.65
   H2S + O-Acetyl-L-serine → Acetate + L-Cysteine  (cytosol)
   Genes: 1601_._10_._peg_._523

4. Acetyl-CoA:L-homoserine O-acetyltransferase, EC 2.3.1.31
   Acetyl-CoA + L-Homoserine → CoA + O-Acetyl-L-homoserine  (cytosol)
   Genes: 1601_._10_._peg_._1951

5. O-acetyl-L-homoserine acetate-lyase (L-homocysteine forming)
   H2S2O3 + O-Acetyl-L-homoserine + trdrd → Acetate + H+ + Sulfite + Homocysteine + trdox  (cytosol)
   Genes: 1601_._10_._peg_._342

6. S-Adenosyl-L-methionine:L-homocysteine S-methyltransferase, EC 2.1.1.10
   S-Adenosyl-L-methionine + Homocysteine → S-Adenosyl-homocysteine + L-Methionine + H+  (cytosol)
   Genes: 1601_._10_._peg_._799

7. ATP:L-methionine S-adenosyltransferase, EC 2.5.1.6
   H2O + ATP + L-Methionine → Phosphate + PPi + S-Adenosyl-L-methionine + H+  (cytosol)
   Genes: 1601_._10_._peg_._596

8. O-acetyl-L-homoserine:hydrogen sulfide S-(3-amino-3-carboxypropyl)transferase, EC 2.5.1.49, 4.2.99.10
   H2S + O-Acetyl-L-homoserine → Acetate + Homocysteine  (cytosol)
   Genes: 1601_._10_._peg_._342

9. 3-Mercaptolactate:NAD+ oxidoreductase, EC 1.1.1.27
   NAD + 3-Mercaptolactate ⇌ NADH + H+ + Mercaptopyruvate  (cytosol)
   Genes: 1601_._10_._peg_._1919 or 1601_._10_._peg_._67

10. Succinyl-CoA:L-homoserine O-succinyltransferase, EC 2.3.1.46
   Succinyl-CoA + L-Homoserine → CoA + O-Succinyl-L-homoserine  (cytosol)
   Genes: 1601_._10_._peg_._343 or 1601_._10_._peg_._522

11. O4-succinyl-L-homoserine:hydrogen sulfide S-(3-amino-3-carboxypropyl)transferase, EC 2.5.1.-, 2.5.1.48
   H2S + O-Succinyl-L-homoserine → Succinate + Homocysteine  (cytosol)
   Genes: 1601_._10_._peg_._342

Genes: 1601_._10_._peg_._1034, 1601_._10_._peg_._799, 1601_._10_._peg_._523, 1601_._10_._peg_._342, 1601_._10_._peg_._596, 1601_._10_._peg_._1951, 1601_._10_._peg_._1919, 1601_._10_._peg_._67, 1601_._10_._peg_._343, 1601_._10_._peg_._522

Subsystem: Cysteine and methionine metabolism